One subsystem of AGORA2 Enterococcus faecium TC 6, a genome-scale metabolic model of Enterococcus faecium TC 6, version 2.01: 7 reactions and 10 genes.

- L-cysteinylglycine + H2O -> L-cysteine + Glycine in the cytosol. Alanyl Aminopeptidase (Cys-Gly) (EC 3.4.11.1, 3.4.11.2, 3.4.11.23, 3.4.13.-, 3.4.13.18), encoded by EFZG_RS07195 or EFZG_RS06960 or EFZG_RS15525. Rhea 28786; KEGG R00899; MetaNetX MNXR95828.
- ATP + L-cysteine + L-glutamate -> ADP + gamma-L-Glutamyl-L-cysteine + H+ + phosphate in the cytosol. Gamma-Glutamylcysteine Synthetase (EC 6.3.2.2), encoded by EFZG_RS09715. Rhea 13288; KEGG R00894; MetaNetX MNXR100074.
- ATP + gamma-L-Glutamyl-L-cysteine + Glycine -> ADP + Reduced glutathione + H+ + phosphate in the cytosol. Glutathione Synthetase (EC 6.3.2.3), encoded by EFZG_RS09715. Rhea 13560; KEGG R00497; MetaNetX MNXR100450.
- CoA + Reduced glutathione + NADP+ <-> CoA-glutathione + NADPH in the cytosol. glutathione:NADP+ oxidoreductase (CoA-acylating), encoded by EFZG_RS08865 or WP_002317523.1 or EFZG_RS17160.
- 15(S)-HPETE(1-) + 2 Reduced glutathione <-> Oxidized glutathione + H2O + (15S)-15-Hydroxy-5,8,11-cis-13-trans-eicosatetraenoate in the cytosol. Glutathione: 15-HPETE oxidoreductase, encoded by E6A31_RS02015 [WP_002289440.1].
- 2 Reduced glutathione + NADP+ <-> Oxidized glutathione + H+ + NADPH in the cytosol. glutathione disulfide reductase (EC 1.8.1.7), encoded by EFZG_RS18700 or WP_002301479.1. MetaNetX MNXR2826.
- 2 Reduced glutathione + Hydrogen peroxide -> Oxidized glutathione + 2 H2O in the cytosol. Glutathione Peroxidase (EC 1.11.1.9), encoded by E6A31_RS02015 [WP_002289440.1] or E6A31_RS02015 [WP_002289440.1]. MetaNetX MNXR2828.

Genes: EFZG_RS07195, EFZG_RS06960, EFZG_RS15525, EFZG_RS08865, WP_002317523.1, EFZG_RS17160, EFZG_RS09715, E6A31_RS02015, EFZG_RS18700, WP_002301479.1

Subsystem: Glutathione metabolism